# Cardiolipin Biosynthesis CL(i-12:0/a-13:0/i-19:0/i-20:0)[rac] (SMP0357280)

Organism: Homo sapiens
Category: Metabolite Pathway / Metabolic

## Description
Cardiolipin (CL) is an important component of the inner mitochondrial membrane where it constitutes about 20% of the total lipid composition. It is essential for the optimal function of numerous enzymes that are involved in mitochondrial energy metabolism (Wikipedia). Cardiolipin biosynthesis occurs mainly in the mitochondria, but there also exists an alternative synthesis route for CDP-diacylglycerol that takes place in the endoplasmic reticulum. This second route may supplement this pathway. All membrane-localized enzymes are coloured dark green in the image. First, dihydroxyacetone phosphate (or glycerone phosphate) from glycolysis is used by the cytosolic enzyme glycerol-3-phosphate dehydrogenase [NAD(+)] to synthesize sn-glycerol 3-phosphate. Second, the mitochondrial outer membrane enzyme glycerol-3-phosphate acyltransferase esterifies an acyl-group to the sn-1 position of sn-glycerol 3-phosphate to form 1-acyl-sn-glycerol 3-phosphate (lysophosphatidic acid or LPA). Third, the enzyme 1-acyl-sn-glycerol-3-phosphate acyltransferase converts LPA into phosphatidic acid (PA or 1,2-diacyl-sn-glycerol 3-phosphate) by esterifying an acyl-group to the sn-2 position of the glycerol backbone. PA is then transferred to the inner mitochondrial membrane to continue cardiolipin synthesis. Fourth, magnesium-dependent phosphatidate cytidylyltransferase catalyzes the conversion of PA into CDP-diacylglycerol. Fifth, CDP-diacylglycerol--glycerol-3-phosphate 3-phosphatidyltransferase synthesizes phosphatidylglycerophosphate (PGP). Sixth, phosphatidylglycerophosphatase and protein-tyrosine phosphatase dephosphorylates PGP to form phosphatidylglycerol (PG). Last, cardiolipin synthase catalyzes the synthesis of cardiolipin by transferring a phosphatidyl group from a second CDP-diacylglycerol to PG. It requires a divalent metal cation cofactor.

## Proteins
Glycerol-3-phosphate dehydrogenase [NAD(+)], cytoplasmic (GPD1, P21695); 1-Acyl-sn-glycerol-3-phosphate acyltransferase epsilon (AGPAT5, Q9NUQ2); Phosphatidate cytidylyltransferase 2 (CDS2, O95674); CDP-diacylglycerol--glycerol-3-phosphate 3-phosphatidyltransferase, mitochondrial (PGS1, Q32NB8); Phosphatidylglycerophosphatase and protein-tyrosine phosphatase 1 (PTPMT1, Q8WUK0); Cardiolipin synthase (CRLS1, Q9UJA2); Glycerol-3-phosphate acyltransferase

## Genes in the diagram
GPAM

## Metabolites
Anteisotridecanoyl-CoA; CDP-DG(i-12:0/a-13:0); CDP-DG(i-19:0/i-20:0); Coenzyme A; Cytidine monophosphate; Cytidine triphosphate; Dihydroxyacetone phosphate; Glycerol 3-phosphate; Hydrogen Ion; Isododecanoyl-CoA; LysoPA(i-12:0/0:0); NAD; NADH; PA(i-12:0/a-13:0); PG(16:0/16:0); PGP(i-12:0/a-13:0); Phosphate; Pyrophosphate; Water

## Reactions among these elements
1. Dihydroxyacetone phosphate + NADH => Glycerol 3-phosphate + NAD; enzyme: Glycerol-3-phosphate dehydrogenase [NAD(+)], cytoplasmic (GPD1)
2. Isododecanoyl-CoA + Glycerol 3-phosphate => Coenzyme A + LysoPA(i-12:0/0:0); enzyme: Glycerol-3-phosphate acyltransferase (GPAM)
3. LysoPA(i-12:0/0:0) + Anteisotridecanoyl-CoA => PA(i-12:0/a-13:0) + Coenzyme A; enzyme: 1-Acyl-sn-glycerol-3-phosphate acyltransferase epsilon (AGPAT5)
4. Cytidine triphosphate + PA(i-12:0/a-13:0) => Pyrophosphate + CDP-DG(i-12:0/a-13:0); enzyme: Phosphatidate cytidylyltransferase 2 (CDS2)
5. CDP-DG(i-12:0/a-13:0) + Glycerol 3-phosphate => PGP(i-12:0/a-13:0) + Cytidine monophosphate; enzyme: CDP-diacylglycerol--glycerol-3-phosphate 3-phosphatidyltransferase, mitochondrial (PGS1)

## References
PMID 16678169, PMID 21173190, PMID 22409430, PMID 16460752, PMID 24549054, PMID 7772607, PMID 14702039, PMID 17974005